AGORA2 Escherichia coli P0304816 3: Transport, periplasmatic (part 6 of 6)
Organism: Escherichia coli P0304816 3
1144 reactions.

- Sb_Y (Intermediate Of M4) [extracellular space] ⇌ Sb_Y (Intermediate Of M4) [periplasm]. Sb_Y (Intermediate Of M4) diffusion extracellular to periplasm, no gene assigned.
- SCH 488128 [extracellular space] ⇌ SCH 488128 [periplasm]. SCH 488128 diffusion extracellular to periplasm, no gene assigned.
- proton [periplasm] + SCH 488128 [periplasm] → proton [cytosol] + SCH 488128 [cytosol]. Glucuronate transport in via proton symport SCH 488128, periplasmatic, no gene assigned.
- SCH 57871 Glucuronide [extracellular space] ⇌ SCH 57871 Glucuronide [periplasm]. SCH 57871 Glucuronide diffusion extracellular to periplasm, no gene assigned.
- proton [periplasm] + SCH 57871 Glucuronide [periplasm] → proton [cytosol] + SCH 57871 Glucuronide [cytosol]. Glucuronate transport in via proton symport SCH 57871 Glucuronide, periplasmatic, no gene assigned.
- SCH 57871 [cytosol] → SCH 57871 [periplasm]. beta-glucuronidase reaction product export SCH 57871, periplasmatic, no gene assigned.
- SCH 57871 [extracellular space] ⇌ SCH 57871 [periplasm]. SCH 57871 diffusion extracellular to periplasm, no gene assigned.
- selenite [extracellular space] ⇌ selenite [periplasm]. selenite diffusion extracellular to periplasm, no gene assigned.
- selenate [extracellular space] ⇌ selenate [periplasm]. selenate diffusion extracellular to periplasm, no gene assigned.
- D-serine [extracellular space] ⇌ D-serine [periplasm]. D-serine diffusion extracellular to periplasm, no gene assigned.
- proton [periplasm] + D-serine [periplasm] ⇌ proton [cytosol] + D-serine [cytosol]. d_Serine transport via proton symport, periplasmatic, no gene assigned.
- L-serine [extracellular space] ⇌ L-serine [periplasm]. L-serine diffusion extracellular to periplasm, no gene assigned.
- proton [periplasm] + L-serine [periplasm] → proton [cytosol] + L-serine [cytosol]. Major Facilitator (Mfs) Tcdb:2.A.18.8.1, periplasmatic, no gene assigned.
- L-serine [periplasm] ⇌ L-serine [cytosol]. Major Facilitator (Mfs) Tcdb:2.A.1.44.1, periplasmatic, no gene assigned.
- Nw 1689 Acyl Glucuronide [extracellular space] ⇌ Nw 1689 Acyl Glucuronide [periplasm]. Nw 1689 Acyl Glucuronide diffusion extracellular to periplasm, no gene assigned.
- proton [periplasm] + Nw 1689 Acyl Glucuronide [periplasm] → proton [cytosol] + Nw 1689 Acyl Glucuronide [cytosol]. Glucuronate transport in via proton symport Nw 1689 Acyl Glucuronide, periplasmatic, no gene assigned.
- Nw 1689 (N-Dealkylated Safinamide) [cytosol] → Nw 1689 (N-Dealkylated Safinamide) [periplasm]. beta-glucuronidase reaction product export Nw 1689 (N-Dealkylated Safinamide), periplasmatic, no gene assigned.
- Nw 1689 (N-Dealkylated Safinamide) [extracellular space] ⇌ Nw 1689 (N-Dealkylated Safinamide) [periplasm]. Nw 1689 (N-Dealkylated Safinamide) diffusion extracellular to periplasm, no gene assigned.
- Sulfathiazole Glucuronide [extracellular space] ⇌ Sulfathiazole Glucuronide [periplasm]. Sulfathiazole Glucuronide diffusion extracellular to periplasm, no gene assigned.
- proton [periplasm] + Sulfathiazole Glucuronide [periplasm] → proton [cytosol] + Sulfathiazole Glucuronide [cytosol]. Glucuronate transport in via proton symport Sulfathiazole Glucuronide, periplasmatic, no gene assigned.
- Sulfathiazole [cytosol] → Sulfathiazole [periplasm]. beta-glucuronidase reaction product export Sulfathiazole, periplasmatic, no gene assigned.
- Sulfathiazole [extracellular space] ⇌ Sulfathiazole [periplasm]. Sulfathiazole diffusion extracellular to periplasm, no gene assigned.
- Siroheme [extracellular space] ⇌ Siroheme [periplasm]. Siroheme diffusion extracellular to periplasm, no gene assigned.
- ATP [cytosol] + Water [cytosol] + Siroheme [periplasm] → ADP [cytosol] + proton [cytosol] + hydrogenphosphate [cytosol] + Siroheme [cytosol]. Siroheme transport via ABC system, periplasmatic, no gene assigned.
- simvastatin-acyl-glucuronide [extracellular space] ⇌ simvastatin-acyl-glucuronide [periplasm]. simvastatin-acyl-glucuronide diffusion extracellular to periplasm, no gene assigned.
- proton [periplasm] + simvastatin-acyl-glucuronide [periplasm] → proton [cytosol] + simvastatin-acyl-glucuronide [cytosol]. Glucuronate transport in via proton symport simvastatin-acyl-glucuronide, periplasmatic, no gene assigned.
- 2-Sulfamoylacetylphenol Glucuronide [extracellular space] ⇌ 2-Sulfamoylacetylphenol Glucuronide [periplasm]. 2-Sulfamoylacetylphenol Glucuronide diffusion extracellular to periplasm, no gene assigned.
- proton [periplasm] + 2-Sulfamoylacetylphenol Glucuronide [periplasm] → proton [cytosol] + 2-Sulfamoylacetylphenol Glucuronide [cytosol]. Glucuronate transport in via proton symport 2-Sulfamoylacetylphenol Glucuronide, periplasmatic, no gene assigned.
- 2-Sulfamoylacetylphenol [cytosol] → 2-Sulfamoylacetylphenol [periplasm]. beta-glucuronidase reaction product export 2-Sulfamoylacetylphenol, periplasmatic, no gene assigned.
- 2-Sulfamoylacetylphenol [extracellular space] ⇌ 2-Sulfamoylacetylphenol [periplasm]. 2-Sulfamoylacetylphenol diffusion extracellular to periplasm, no gene assigned.
- simvastatin dihydroxy acid form [cytosol] → simvastatin dihydroxy acid form [periplasm]. beta-glucuronidase reaction product export simvastatin dihydroxy acid form, periplasmatic, no gene assigned.
- simvastatin dihydroxy acid form [extracellular space] ⇌ simvastatin dihydroxy acid form [periplasm]. simvastatin dihydroxy acid form diffusion extracellular to periplasm, no gene assigned.
- SN38 glucuronide [extracellular space] ⇌ SN38 glucuronide [periplasm]. SN38 glucuronide diffusion extracellular to periplasm, no gene assigned.
- proton [periplasm] + SN38 glucuronide [periplasm] → proton [cytosol] + SN38 glucuronide [cytosol]. Glucuronate transport in via proton symport SN38 glucuronide, periplasmatic, no gene assigned.
- SN-38 [cytosol] → SN-38 [periplasm]. beta-glucuronidase reaction product export SN-38 (active metabolite of irinotecan), periplasmatic, no gene assigned.
- SN-38 [extracellular space] ⇌ SN-38 [periplasm]. SN-38 diffusion extracellular to periplasm, no gene assigned.
- sulfate [extracellular space] ⇌ sulfate [periplasm]. sulfate diffusion extracellular to periplasm, no gene assigned.
- proton [periplasm] + sulfate [periplasm] ⇌ proton [cytosol] + sulfate [cytosol]. sulfate transport in via proton symport, periplasmatic, no gene assigned.
- ATP [cytosol] + Water [cytosol] + sulfate [periplasm] → ADP [cytosol] + proton [cytosol] + hydrogenphosphate [cytosol] + sulfate [cytosol]. sulfate transport via ABC system, periplasmatic (EC 3.6.3.25), no gene assigned.
- Spermidine [extracellular space] ⇌ Spermidine [periplasm]. Spermidine diffusion extracellular to periplasm, no gene assigned.
- ATP [cytosol] + Water [cytosol] + Spermidine [periplasm] → ADP [cytosol] + proton [cytosol] + hydrogenphosphate [cytosol] + Spermidine [cytosol]. spermidine transport via ABC system, periplasmatic (EC 3.6.3.31), no gene assigned.
- Sulfinpyrazone Glucuronide [extracellular space] ⇌ Sulfinpyrazone Glucuronide [periplasm]. Sulfinpyrazone Glucuronide diffusion extracellular to periplasm, no gene assigned.
- proton [periplasm] + Sulfinpyrazone Glucuronide [periplasm] → proton [cytosol] + Sulfinpyrazone Glucuronide [cytosol]. Glucuronate transport in via proton symport Sulfinpyrazone Glucuronide, periplasmatic, no gene assigned.
- Sulfinpyrazone Sulfone Glucuronide [extracellular space] ⇌ Sulfinpyrazone Sulfone Glucuronide [periplasm]. Sulfinpyrazone Sulfone Glucuronide diffusion extracellular to periplasm, no gene assigned.
- proton [periplasm] + Sulfinpyrazone Sulfone Glucuronide [periplasm] → proton [cytosol] + Sulfinpyrazone Sulfone Glucuronide [cytosol]. Glucuronate transport in via proton symport Sulfinpyrazone Sulfone Glucuronide, periplasmatic, no gene assigned.
- Sulfinpyrazone Sulfone [cytosol] → Sulfinpyrazone Sulfone [periplasm]. beta-glucuronidase reaction product export Sulfinpyrazone Sulfone, periplasmatic, no gene assigned.
- Sulfinpyrazone Sulfone [extracellular space] ⇌ Sulfinpyrazone Sulfone [periplasm]. Sulfinpyrazone Sulfone diffusion extracellular to periplasm, no gene assigned.
- Sulfinpyrazone [cytosol] → Sulfinpyrazone [periplasm]. beta-glucuronidase reaction product export Sulfinpyrazone, periplasmatic, no gene assigned.
- Sulfinpyrazone [extracellular space] ⇌ Sulfinpyrazone [periplasm]. Sulfinpyrazone diffusion extracellular to periplasm, no gene assigned.
- Sitagliptin M3 (Ether Glucuronide Conjugate Of A Hydroxylated Derivative) [extracellular space] ⇌ Sitagliptin M3 (Ether Glucuronide Conjugate Of A Hydroxylated Derivative) [periplasm]. Sitagliptin M3 (Ether Glucuronide Conjugate Of A Hydroxylated Derivative) diffusion extracellular to periplasm, no gene assigned.
- proton [periplasm] + Sitagliptin M3 (Ether Glucuronide Conjugate Of A Hydroxylated Derivative) [periplasm] → proton [cytosol] + Sitagliptin M3 (Ether Glucuronide Conjugate Of A Hydroxylated Derivative) [cytosol]. Glucuronate transport in via proton symport Sitagliptin M3 (Ether Glucuronide Conjugate Of A Hydroxylated Derivative), periplasm... <Preview truncated at 128 characters>, no gene assigned.
- Sitagliptin M4 (N-Carbomyl Glucuronide Conjugate) [extracellular space] ⇌ Sitagliptin M4 (N-Carbomyl Glucuronide Conjugate) [periplasm]. Sitagliptin M4 (N-Carbomyl Glucuronide Conjugate) diffusion extracellular to periplasm, no gene assigned.
- proton [periplasm] + Sitagliptin M4 (N-Carbomyl Glucuronide Conjugate) [periplasm] → proton [cytosol] + Sitagliptin M4 (N-Carbomyl Glucuronide Conjugate) [cytosol]. Glucuronate transport in via proton symport Sitagliptin M4 (N-Carbomyl Glucuronide Conjugate), periplasmatic, no gene assigned.
- Sitagliptin [cytosol] → Sitagliptin [periplasm]. beta-glucuronidase reaction product export Sitagliptin, periplasmatic, no gene assigned.
- Sitagliptin [extracellular space] ⇌ Sitagliptin [periplasm]. Sitagliptin diffusion extracellular to periplasm, no gene assigned.
- Sucrose [extracellular space] ⇌ Sucrose [periplasm]. Sucrose diffusion extracellular to periplasm, no gene assigned.
- Phosphoenolpyruvate [cytosol] + Sucrose [periplasm] → Pyruvate [cytosol] + Sucrose 6-phosphate [cytosol]. sucrose transport via PEP:Pyr PTS, periplasmatic, no gene assigned.
- sulfoacetate [extracellular space] ⇌ sulfoacetate [periplasm]. sulfoacetate diffusion extracellular to periplasm, no gene assigned.
- ATP [cytosol] + Water [cytosol] + sulfoacetate [periplasm] → ADP [cytosol] + proton [cytosol] + hydrogenphosphate [cytosol] + sulfoacetate [cytosol]. sulfoacetate transport via ABC system, periplasmatic, no gene assigned.
- S-4-Hydroxywarfarin Glucuronate [extracellular space] ⇌ S-4-Hydroxywarfarin Glucuronate [periplasm]. S-4-Hydroxywarfarin Glucuronate diffusion extracellular to periplasm, no gene assigned.
- S-4-Hydroxywarfarin Glucuronate [periplasm] + proton [periplasm] → S-4-Hydroxywarfarin Glucuronate [cytosol] + proton [cytosol]. Glucuronate transport in via proton symport S-4-Hydroxywarfarin Glucuronate, periplasmatic, no gene assigned.
- S-4-Hydroxywarfarin [cytosol] → S-4-Hydroxywarfarin [periplasm]. beta-glucuronidase reaction product export S-4-Hydroxywarfarin, periplasmatic, no gene assigned.
- S-4-Hydroxywarfarin [extracellular space] ⇌ S-4-Hydroxywarfarin [periplasm]. S-4-Hydroxywarfarin diffusion extracellular to periplasm, no gene assigned.
- S-6-Hydroxywarfarin Glucuronate [extracellular space] ⇌ S-6-Hydroxywarfarin Glucuronate [periplasm]. S-6-Hydroxywarfarin Glucuronate diffusion extracellular to periplasm, no gene assigned.
- S-6-Hydroxywarfarin Glucuronate [periplasm] + proton [periplasm] → S-6-Hydroxywarfarin Glucuronate [cytosol] + proton [cytosol]. Glucuronate transport in via proton symport S-6-Hydroxywarfarin Glucuronate, periplasmatic, no gene assigned.
- S-6-Hydroxywarfarin [cytosol] → S-6-Hydroxywarfarin [periplasm]. beta-glucuronidase reaction product export S-6-Hydroxywarfarin, periplasmatic, no gene assigned.
- S-6-Hydroxywarfarin [extracellular space] ⇌ S-6-Hydroxywarfarin [periplasm]. S-6-Hydroxywarfarin diffusion extracellular to periplasm, no gene assigned.
- D-Tagaturonate [extracellular space] ⇌ D-Tagaturonate [periplasm]. D-Tagaturonate diffusion extracellular to periplasm, no gene assigned.
- ATP [cytosol] + Water [cytosol] + D-Tagaturonate [periplasm] → ADP [cytosol] + proton [cytosol] + hydrogenphosphate [cytosol] + D-Tagaturonate [cytosol]. D-Tagaturonate transport via ABC system, periplasmatic, no gene assigned.
- N-(2-Methyl-3-Chlorophenyl)-Anthranilic Acid [extracellular space] ⇌ N-(2-Methyl-3-Chlorophenyl)-Anthranilic Acid [periplasm]. N-(2-Methyl-3-Chlorophenyl)-Anthranilic Acid diffusion extracellular to periplasm, no gene assigned.
- proton [periplasm] + N-(2-Methyl-3-Chlorophenyl)-Anthranilic Acid [periplasm] → proton [cytosol] + N-(2-Methyl-3-Chlorophenyl)-Anthranilic Acid [cytosol]. Glucuronate transport in via proton symport N-(2-Methyl-3-Chlorophenyl)-Anthranilic Acid, periplasmatic, no gene assigned.
- Taurine [extracellular space] ⇌ Taurine [periplasm]. Taurine diffusion extracellular to periplasm, no gene assigned.
- ATP [cytosol] + Water [cytosol] + Taurine [periplasm] → ADP [cytosol] + proton [cytosol] + hydrogenphosphate [cytosol] + Taurine [cytosol]. taurine transport via ABC system, periplasmatic (EC 3.6.3.36), no gene assigned.
- Troglitazone Glucuronide [extracellular space] ⇌ Troglitazone Glucuronide [periplasm]. Troglitazone Glucuronide diffusion extracellular to periplasm, no gene assigned.
- proton [periplasm] + Troglitazone Glucuronide [periplasm] → proton [cytosol] + Troglitazone Glucuronide [cytosol]. Glucuronate transport in via proton symport Troglitazone Glucuronide, periplasmatic, no gene assigned.
- Troglitazone [cytosol] → Troglitazone [periplasm]. beta-glucuronidase reaction product export Troglitazone, periplasmatic, no gene assigned.
- Troglitazone [extracellular space] ⇌ Troglitazone [periplasm]. Troglitazone diffusion extracellular to periplasm, no gene assigned.
- 5,6,7,8-Tetrahydrofolate [cytosol] → 5,6,7,8-Tetrahydrofolate [periplasm]. Tetrahydrofolate secretion, periplasmatic, no gene assigned.
- 5,6,7,8-Tetrahydrofolate [extracellular space] ⇌ 5,6,7,8-Tetrahydrofolate [periplasm]. 5,6,7,8-Tetrahydrofolate diffusion extracellular to periplasm, no gene assigned.
- Thiamin [extracellular space] ⇌ Thiamin [periplasm]. Thiamin diffusion extracellular to periplasm, no gene assigned.
- ATP [cytosol] + Water [cytosol] + Thiamin [periplasm] → ADP [cytosol] + proton [cytosol] + hydrogenphosphate [cytosol] + Thiamin [cytosol]. thiamine transport via ABC system, periplasmatic, no gene assigned.
- Thiamin [cytosol] → Thiamin [periplasm]. Thiamine export via diffusion, periplasmatic, no gene assigned.
- L-threonine [extracellular space] ⇌ L-threonine [periplasm]. L-threonine diffusion extracellular to periplasm, no gene assigned.
- proton [periplasm] + L-threonine [periplasm] ⇌ proton [cytosol] + L-threonine [cytosol]. L-threonine reversible transport via proton symport, periplasmatic, no gene assigned.
- thiomethyl-sulphoxide-conjugate-acetaminophen [cytosol] → thiomethyl-sulphoxide-conjugate-acetaminophen [periplasm]. beta-glucuronidase reaction product export thiomethyl-sulphoxide-conjugate-acetaminophen, periplasmatic, no gene assigned.
- thiomethyl-sulphoxide-conjugate-acetaminophen [extracellular space] ⇌ thiomethyl-sulphoxide-conjugate-acetaminophen [periplasm]. thiomethyl-sulphoxide-conjugate-acetaminophen diffusion extracellular to periplasm, no gene assigned.
- Thymidine [extracellular space] ⇌ Thymidine [periplasm]. Thymidine diffusion extracellular to periplasm, no gene assigned.
- proton [periplasm] + Thymidine [periplasm] ⇌ proton [cytosol] + Thymidine [cytosol]. Thymidine Transport in via Proton Symport Reversible, periplasmatic, no gene assigned.
- Sodium [periplasm] + Thymidine [periplasm] → Sodium [cytosol] + Thymidine [cytosol]. Thymidine Transport in via Sodium Symport, periplasmatic, no gene assigned.
- Tolfenamic Acid 1A [cytosol] → Tolfenamic Acid 1A [periplasm]. beta-glucuronidase reaction product export Tolfenamic Acid 1A, periplasmatic, no gene assigned.
- Tolfenamic Acid 1A [extracellular space] ⇌ Tolfenamic Acid 1A [periplasm]. Tolfenamic Acid 1A diffusion extracellular to periplasm, no gene assigned.
- Tolfenamic Acid 1B [cytosol] → Tolfenamic Acid 1B [periplasm]. beta-glucuronidase reaction product export Tolfenamic Acid 1B, periplasmatic, no gene assigned.
- Tolfenamic Acid 1B [extracellular space] ⇌ Tolfenamic Acid 1B [periplasm]. Tolfenamic Acid 1B diffusion extracellular to periplasm, no gene assigned.
- Tolfenamic Acid 1X [cytosol] → Tolfenamic Acid 1X [periplasm]. beta-glucuronidase reaction product export Tolfenamic Acid 1X, periplasmatic, no gene assigned.
- Tolfenamic Acid 1X [extracellular space] ⇌ Tolfenamic Acid 1X [periplasm]. Tolfenamic Acid 1X diffusion extracellular to periplasm, no gene assigned.
- Tolfenamic Acid 2A [cytosol] → Tolfenamic Acid 2A [periplasm]. beta-glucuronidase reaction product export Tolfenamic Acid 2A, periplasmatic, no gene assigned.
- Tolfenamic Acid 2A [extracellular space] ⇌ Tolfenamic Acid 2A [periplasm]. Tolfenamic Acid 2A diffusion extracellular to periplasm, no gene assigned.
- Tolfenamic Acid 2 [cytosol] → Tolfenamic Acid 2 [periplasm]. beta-glucuronidase reaction product export Tolfenamic Acid 2, periplasmatic, no gene assigned.
- Tolfenamic Acid 2 [extracellular space] ⇌ Tolfenamic Acid 2 [periplasm]. Tolfenamic Acid 2 diffusion extracellular to periplasm, no gene assigned.
- Tolfenamic Acid 3 [cytosol] → Tolfenamic Acid 3 [periplasm]. beta-glucuronidase reaction product export Tolfenamic Acid 3, periplasmatic, no gene assigned.
- Tolfenamic Acid 3 [extracellular space] ⇌ Tolfenamic Acid 3 [periplasm]. Tolfenamic Acid 3 diffusion extracellular to periplasm, no gene assigned.
- Tolfenamic Acid 4 [cytosol] → Tolfenamic Acid 4 [periplasm]. beta-glucuronidase reaction product export Tolfenamic Acid 4, periplasmatic, no gene assigned.
- Tolfenamic Acid 4 [extracellular space] ⇌ Tolfenamic Acid 4 [periplasm]. Tolfenamic Acid 4 diffusion extracellular to periplasm, no gene assigned.
- N-(2-Hydroxymethyl-3-Chlorophenyl)-Anthranilic Acid [extracellular space] ⇌ N-(2-Hydroxymethyl-3-Chlorophenyl)-Anthranilic Acid [periplasm]. N-(2-Hydroxymethyl-3-Chlorophenyl)-Anthranilic Acid  diffusion extracellular to periplasm, no gene assigned.
- proton [periplasm] + N-(2-Hydroxymethyl-3-Chlorophenyl)-Anthranilic Acid [periplasm] → proton [cytosol] + N-(2-Hydroxymethyl-3-Chlorophenyl)-Anthranilic Acid [cytosol]. Glucuronate transport in via proton symport N-(2-Hydroxymethyl-3-Chlorophenyl)-Anthranilic Acid, periplasmatic, no gene assigned.
- N-(2-Hydroxymethyl-3-Chloro-4-Hydroxyphenyl)-Anthranilic Acid [extracellular space] ⇌ N-(2-Hydroxymethyl-3-Chloro-4-Hydroxyphenyl)-Anthranilic Acid [periplasm]. N-(2-Hydroxymethyl-3-Chloro-4-Hydroxyphenyl)-Anthranilic Acid  diffusion extracellular to periplasm, no gene assigned.
- proton [periplasm] + N-(2-Hydroxymethyl-3-Chloro-4-Hydroxyphenyl)-Anthranilic Acid [periplasm] → proton [cytosol] + N-(2-Hydroxymethyl-3-Chloro-4-Hydroxyphenyl)-Anthranilic Acid [cytosol]. Glucuronate transport in via proton symport N-(2-Hydroxymethyl-3-Chloro-4-Hydroxyphenyl)-Anthranilic Acid, periplasmatic, no gene assigned.
- N-(2-Formyl-3-Chlorophenyl) Anthranilic Acid [extracellular space] ⇌ N-(2-Formyl-3-Chlorophenyl) Anthranilic Acid [periplasm]. N-(2-Formyl-3-Chlorophenyl) Anthranilic Acid  diffusion extracellular to periplasm, no gene assigned.
- proton [periplasm] + N-(2-Formyl-3-Chlorophenyl) Anthranilic Acid [periplasm] → proton [cytosol] + N-(2-Formyl-3-Chlorophenyl) Anthranilic Acid [cytosol]. Glucuronate transport in via proton symport N-(2-Formyl-3-Chlorophenyl) Anthranilic Acid, periplasmatic, no gene assigned.
- Tolfenamic Acid M4A [extracellular space] ⇌ Tolfenamic Acid M4A [periplasm]. Tolfenamic Acid M4A diffusion extracellular to periplasm, no gene assigned.
- proton [periplasm] + Tolfenamic Acid M4A [periplasm] → proton [cytosol] + Tolfenamic Acid M4A [cytosol]. Glucuronate transport in via proton symport Tolfenamic Acid M4A, periplasmatic, no gene assigned.
- N-(2-Methyl-3- Chloro-4-Hydroxyphenyl)-Anthranilic Acid [extracellular space] ⇌ N-(2-Methyl-3- Chloro-4-Hydroxyphenyl)-Anthranilic Acid [periplasm]. N-(2-Methyl-3- Chloro-4-Hydroxyphenyl)-Anthranilic Acid  diffusion extracellular to periplasm, no gene assigned.
- proton [periplasm] + N-(2-Methyl-3- Chloro-4-Hydroxyphenyl)-Anthranilic Acid [periplasm] → proton [cytosol] + N-(2-Methyl-3- Chloro-4-Hydroxyphenyl)-Anthranilic Acid [cytosol]. Glucuronate transport in via proton symport N-(2-Methyl-3- Chloro-4-Hydroxyphenyl)-Anthranilic Acid, periplasmatic, no gene assigned.
- Tolfenamic Acid M5A [extracellular space] ⇌ Tolfenamic Acid M5A [periplasm]. Tolfenamic Acid M5A diffusion extracellular to periplasm, no gene assigned.
- proton [periplasm] + Tolfenamic Acid M5A [periplasm] → proton [cytosol] + Tolfenamic Acid M5A [cytosol]. Glucuronate transport in via proton symport Tolfenamic Acid M5A, periplasmatic, no gene assigned.
- Tolfenamic Acid M5B [extracellular space] ⇌ Tolfenamic Acid M5B [periplasm]. Tolfenamic Acid M5B diffusion extracellular to periplasm, no gene assigned.
- proton [periplasm] + Tolfenamic Acid M5B [periplasm] → proton [cytosol] + Tolfenamic Acid M5B [cytosol]. Glucuronate transport in via proton symport Tolfenamic Acid M5B, periplasmatic, no gene assigned.
- N-(2-Methyl-3-Chloro-5-Hydroxyphenyl)-Anthranilic Acid [extracellular space] ⇌ N-(2-Methyl-3-Chloro-5-Hydroxyphenyl)-Anthranilic Acid [periplasm]. N-(2-Methyl-3-Chloro-5-Hydroxyphenyl)-Anthranilic Acid  diffusion extracellular to periplasm, no gene assigned.
- proton [periplasm] + N-(2-Methyl-3-Chloro-5-Hydroxyphenyl)-Anthranilic Acid [periplasm] → proton [cytosol] + N-(2-Methyl-3-Chloro-5-Hydroxyphenyl)-Anthranilic Acid [cytosol]. Glucuronate transport in via proton symport N-(2-Methyl-3-Chloro-5-Hydroxyphenyl)-Anthranilic Acid, periplasmatic, no gene assigned.
- N-(2-Methyl-3-Chloro-5-Hydroxyphenyl)-Anthranilic Acid [cytosol] → N-(2-Methyl-3-Chloro-5-Hydroxyphenyl)-Anthranilic Acid [periplasm]. beta-glucuronidase reaction product export N-(2-Methyl-3-Chloro-5-Hydroxyphenyl)-Anthranilic Acid, periplasmatic, no gene assigned.
- N-(2-Carboxy-3-Chlorophenyl)-Anthranilic Acid [extracellular space] ⇌ N-(2-Carboxy-3-Chlorophenyl)-Anthranilic Acid [periplasm]. N-(2-Carboxy-3-Chlorophenyl)-Anthranilic Acid  diffusion extracellular to periplasm, no gene assigned.
- proton [periplasm] + N-(2-Carboxy-3-Chlorophenyl)-Anthranilic Acid [periplasm] → proton [cytosol] + N-(2-Carboxy-3-Chlorophenyl)-Anthranilic Acid [cytosol]. Glucuronate transport in via proton symport N-(2-Carboxy-3-Chlorophenyl)-Anthranilic Acid, periplasmatic, no gene assigned.
- N-(2-Methyl-3-Chloro-4-Metoxyphenyl)-Anthranilic Acid [extracellular space] ⇌ N-(2-Methyl-3-Chloro-4-Metoxyphenyl)-Anthranilic Acid [periplasm]. N-(2-Methyl-3-Chloro-4-Metoxyphenyl)-Anthranilic Acid  diffusion extracellular to periplasm, no gene assigned.
- proton [periplasm] + N-(2-Methyl-3-Chloro-4-Metoxyphenyl)-Anthranilic Acid [periplasm] → proton [cytosol] + N-(2-Methyl-3-Chloro-4-Metoxyphenyl)-Anthranilic Acid [cytosol]. Glucuronate transport in via proton symport N-(2-Methyl-3-Chloro-4-Metoxyphenyl)-Anthranilic Acid, periplasmatic, no gene assigned.
- Tolfenamic Acid [cytosol] → Tolfenamic Acid [periplasm]. beta-glucuronidase reaction product export Tolfenamic Acid, periplasmatic, no gene assigned.
- Tolfenamic Acid [extracellular space] ⇌ Tolfenamic Acid [periplasm]. Tolfenamic Acid diffusion extracellular to periplasm, no gene assigned.
- Telmisartan Glucuronide [extracellular space] ⇌ Telmisartan Glucuronide [periplasm]. Telmisartan Glucuronide diffusion extracellular to periplasm, no gene assigned.
- proton [periplasm] + Telmisartan Glucuronide [periplasm] → proton [cytosol] + Telmisartan Glucuronide [cytosol]. Glucuronate transport in via proton symport Telmisartan Glucuronide, periplasmatic, no gene assigned.
- Telmisartan [cytosol] → Telmisartan [periplasm]. beta-glucuronidase reaction product export Telmisartan, periplasmatic, no gene assigned.
- Telmisartan [extracellular space] ⇌ Telmisartan [periplasm]. Telmisartan diffusion extracellular to periplasm, no gene assigned.
- thiomethyl-conjugate-acetaminophen [cytosol] → thiomethyl-conjugate-acetaminophen [periplasm]. beta-glucuronidase reaction product export thiomethyl-conjugate-acetaminophen, periplasmatic, no gene assigned.
- thiomethyl-conjugate-acetaminophen [extracellular space] ⇌ thiomethyl-conjugate-acetaminophen [periplasm]. thiomethyl-conjugate-acetaminophen diffusion extracellular to periplasm, no gene assigned.
- Trimethylamine N-oxide [extracellular space] ⇌ Trimethylamine N-oxide [periplasm]. Trimethylamine N-oxide diffusion extracellular to periplasm, no gene assigned.
- trimethylamine [extracellular space] ⇌ trimethylamine [periplasm]. trimethylamine diffusion extracellular to periplasm, no gene assigned.
- Tolcapone N-Acetyl Amino Glucuronide [extracellular space] ⇌ Tolcapone N-Acetyl Amino Glucuronide [periplasm]. Tolcapone N-Acetyl Amino Glucuronide diffusion extracellular to periplasm, no gene assigned.
- proton [periplasm] + Tolcapone N-Acetyl Amino Glucuronide [periplasm] → proton [cytosol] + Tolcapone N-Acetyl Amino Glucuronide [cytosol]. Glucuronate transport in via proton symport Tolcapone N-Acetyl Amino Glucuronide, periplasmatic, no gene assigned.
- Tolcapone N-Acetyl Amino Metabolite [cytosol] → Tolcapone N-Acetyl Amino Metabolite [periplasm]. beta-glucuronidase reaction product export Tolcapone N-Acetyl Amino Metabolite, periplasmatic, no gene assigned.
- Tolcapone N-Acetyl Amino Metabolite [extracellular space] ⇌ Tolcapone N-Acetyl Amino Metabolite [periplasm]. Tolcapone N-Acetyl Amino Metabolite diffusion extracellular to periplasm, no gene assigned.
- Tolcapone Amine Glucuronide [extracellular space] ⇌ Tolcapone Amine Glucuronide [periplasm]. Tolcapone Amine Glucuronide diffusion extracellular to periplasm, no gene assigned.
- proton [periplasm] + Tolcapone Amine Glucuronide [periplasm] → proton [cytosol] + Tolcapone Amine Glucuronide [cytosol]. Glucuronate transport in via proton symport Tolcapone Amine Glucuronide, periplasmatic, no gene assigned.
- Tolcapone Amine Derivative [cytosol] → Tolcapone Amine Derivative [periplasm]. beta-glucuronidase reaction product export Tolcapone Amine Derivative, periplasmatic, no gene assigned.
- Tolcapone Amine Derivative [extracellular space] ⇌ Tolcapone Amine Derivative [periplasm]. Tolcapone Amine Derivative diffusion extracellular to periplasm, no gene assigned.
- Tolcapone 3-Beta-D-Glucuronide [extracellular space] ⇌ Tolcapone 3-Beta-D-Glucuronide [periplasm]. Tolcapone 3-Beta-D-Glucuronide diffusion extracellular to periplasm, no gene assigned.
- proton [periplasm] + Tolcapone 3-Beta-D-Glucuronide [periplasm] → proton [cytosol] + Tolcapone 3-Beta-D-Glucuronide [cytosol]. Glucuronate transport in via proton symport Tolcapone 3-Beta-D-Glucuronide, periplasmatic, no gene assigned.
- Tolcapone [cytosol] → Tolcapone [periplasm]. beta-glucuronidase reaction product export Tolcapone?Ñ?è, periplasmatic, no gene assigned.
- Tolcapone [extracellular space] ⇌ Tolcapone [periplasm]. Tolcapone?Ñ?è diffusion extracellular to periplasm, no gene assigned.
- Tempol Hydroxylamine [cytosol] → Tempol Hydroxylamine [periplasm]. beta-glucuronidase reaction product export Tempol Hydroxylamine, periplasmatic, no gene assigned.
- Tempol Hydroxylamine [extracellular space] ⇌ Tempol Hydroxylamine [periplasm]. Tempol Hydroxylamine diffusion extracellular to periplasm, no gene assigned.
- Tempol 1-O-Glucuronide And 4-O-Glucoside [extracellular space] ⇌ Tempol 1-O-Glucuronide And 4-O-Glucoside [periplasm]. Tempol 1-O-Glucuronide And 4-O-Glucoside diffusion extracellular to periplasm, no gene assigned.
- proton [periplasm] + Tempol 1-O-Glucuronide And 4-O-Glucoside [periplasm] → proton [cytosol] + Tempol 1-O-Glucuronide And 4-O-Glucoside [cytosol]. Glucuronate transport in via proton symport Tempol 1-O-Glucuronide And 4-O-Glucoside, periplasmatic, no gene assigned.
- Tempol 4-O-Glucuronide [extracellular space] ⇌ Tempol 4-O-Glucuronide [periplasm]. Tempol 4-O-Glucuronide diffusion extracellular to periplasm, no gene assigned.
- proton [periplasm] + Tempol 4-O-Glucuronide [periplasm] → proton [cytosol] + Tempol 4-O-Glucuronide [cytosol]. Glucuronate transport in via proton symport Tempol 4-O-Glucuronide, periplasmatic, no gene assigned.
- Tempol 4-O-Glucoside [cytosol] → Tempol 4-O-Glucoside [periplasm]. beta-glucuronidase reaction product export Tempol 4-O-Glucoside, periplasmatic, no gene assigned.
- Tempol 4-O-Glucoside [extracellular space] ⇌ Tempol 4-O-Glucoside [periplasm]. Tempol 4-O-Glucoside diffusion extracellular to periplasm, no gene assigned.
- Trehalose [extracellular space] ⇌ Trehalose [periplasm]. Trehalose diffusion extracellular to periplasm, no gene assigned.
- Phosphoenolpyruvate [cytosol] + Trehalose [periplasm] → Pyruvate [cytosol] + alpha,alpha-Trehalose 6-phosphate [cytosol]. trehalose transport via PEP:Pyr PTS, periplasmatic (EC 2.7.1.69), no gene assigned.
- L-tryptophan [extracellular space] ⇌ L-tryptophan [periplasm]. L-tryptophan diffusion extracellular to periplasm, no gene assigned.
- proton [periplasm] + L-tryptophan [periplasm] ⇌ proton [cytosol] + L-tryptophan [cytosol]. L-tryptophan reversible transport via proton symport, periplasmatic, no gene assigned.
- thiomethyl-sulphoxide-acetaminophen-glucuronide [extracellular space] ⇌ thiomethyl-sulphoxide-acetaminophen-glucuronide [periplasm]. thiomethyl-sulphoxide-acetaminophen-glucuronide diffusion extracellular to periplasm, no gene assigned.
- proton [periplasm] + thiomethyl-sulphoxide-acetaminophen-glucuronide [periplasm] → proton [cytosol] + thiomethyl-sulphoxide-acetaminophen-glucuronide [cytosol]. Glucuronate transport in via proton symport thiomethyl-sulphoxide-acetaminophen-glucuronide, periplasmatic, no gene assigned.
- thiosulfate(2-) [extracellular space] ⇌ thiosulfate(2-) [periplasm]. thiosulfate(2-) diffusion extracellular to periplasm, no gene assigned.
- ATP [cytosol] + Water [cytosol] + thiosulfate(2-) [periplasm] → ADP [cytosol] + proton [cytosol] + hydrogenphosphate [cytosol] + thiosulfate(2-) [cytosol]. thiosulfate transport via ABC system, periplasmatic (EC 3.6.3.25), no gene assigned.
- tetradecanoate (n-C14:0) [extracellular space] ⇌ tetradecanoate (n-C14:0) [periplasm]. tetradecanoate (n-C14:0) diffusion extracellular to periplasm, no gene assigned.
- proton [periplasm] + tetradecanoate (n-C14:0) [periplasm] → proton [cytosol] + tetradecanoate (n-C14:0) [cytosol]. Tetradecanoate transport via proton symport, periplasmatic, no gene assigned.
- L-tyrosine [extracellular space] ⇌ L-tyrosine [periplasm]. L-tyrosine diffusion extracellular to periplasm, no gene assigned.
- proton [periplasm] + L-tyrosine [periplasm] ⇌ proton [cytosol] + L-tyrosine [cytosol]. L-tyrosine reversible transport via proton symport, periplasmatic, no gene assigned.
- uracil [extracellular space] ⇌ uracil [periplasm]. uracil diffusion extracellular to periplasm, no gene assigned.
- proton [periplasm] + uracil [periplasm] → proton [cytosol] + uracil [cytosol]. uracil transport in via proton symport, periplasmatic, no gene assigned.
- Uridine [extracellular space] ⇌ Uridine [periplasm]. Uridine diffusion extracellular to periplasm, no gene assigned.
- proton [periplasm] + Uridine [periplasm] ⇌ proton [cytosol] + Uridine [cytosol]. Uridine Transport in via Proton Symport Reversible, periplasmatic, no gene assigned.
- Sodium [periplasm] + Uridine [periplasm] → Sodium [cytosol] + Uridine [cytosol]. Uridine Transport in via Sodium Symport, periplasmatic, no gene assigned.
- L-valine [extracellular space] ⇌ L-valine [periplasm]. L-valine diffusion extracellular to periplasm, no gene assigned.
- ATP [cytosol] + Water [cytosol] + L-valine [periplasm] → ADP [cytosol] + proton [cytosol] + hydrogenphosphate [cytosol] + L-valine [cytosol]. L-valine transport via ABC system, periplasmatic, no gene assigned.
- proton [periplasm] + L-valine [periplasm] ⇌ proton [cytosol] + L-valine [cytosol]. L-valine reversible transport via proton symport, periplasmatic, no gene assigned.
- Xanthine [extracellular space] ⇌ Xanthine [periplasm]. Xanthine diffusion extracellular to periplasm, no gene assigned.
- proton [periplasm] + Xanthine [periplasm] → proton [cytosol] + Xanthine [cytosol]. xanthine transport in via proton symport, periplasmatic, no gene assigned.
- xanthosine [extracellular space] ⇌ xanthosine [periplasm]. xanthosine diffusion extracellular to periplasm, no gene assigned.
- proton [periplasm] + xanthosine [periplasm] ⇌ proton [cytosol] + xanthosine [cytosol]. Xanthosine transport via proton symport (periplasm), periplasmatic, no gene assigned.
- aldehydo-D-xylose [extracellular space] ⇌ aldehydo-D-xylose [periplasm]. aldehydo-D-xylose diffusion extracellular to periplasm, no gene assigned.
- ATP [cytosol] + Water [cytosol] + aldehydo-D-xylose [periplasm] → ADP [cytosol] + proton [cytosol] + hydrogenphosphate [cytosol] + aldehydo-D-xylose [cytosol]. D-xylose transport via ABC system, periplasmatic, no gene assigned.
- aldehydo-D-xylose [periplasm] ⇌ aldehydo-D-xylose [cytosol]. D-Xylose Reversible Transport, periplasmatic, no gene assigned.
- Zinc [extracellular space] ⇌ Zinc [periplasm]. Zinc diffusion extracellular to periplasm, no gene assigned.
- ATP [cytosol] + Water [cytosol] + Zinc [periplasm] → ADP [cytosol] + proton [cytosol] + hydrogenphosphate [cytosol] + Zinc [cytosol]. zinc transport via ABC system, periplasmatic (EC 3.6.3.5), no gene assigned.